One subsystem of 380_genome (pavan-kumar-s/community_modelling), a genome-scale metabolic model of an organism or community that the file does not name: 12 reactions and 1 gene.

1. Adenosine:phosphate alpha-D-ribosyltransferase, EC 2.4.2.1
   Phosphate + Adenosine ⇌ Ribose 1-phosphate + Adenine  (cytosol)
   Genes: NODE_7_162188_162898

2. Deoxyadenosine:orthophosphate ribosyltransferase, EC 2.4.2.1
   Phosphate + Deoxyadenosine ⇌ Adenine + deoxyribose-1-phosphate  (cytosol)
   Genes: NODE_7_162188_162898

3. Deoxyguanosine:orthophosphate ribosyltransferase, EC 2.4.2.1
   Phosphate + Deoxyguanosine ⇌ Guanine + deoxyribose-1-phosphate  (cytosol)
   Genes: NODE_7_162188_162898

4. guanosine:phosphate alpha-D-ribosyltransferase, EC 2.4.2.1
   Phosphate + Guanosine ⇌ Ribose 1-phosphate + Guanine  (cytosol)
   Genes: NODE_7_162188_162898

5. inosine:phosphate alpha-D-ribosyltransferase, EC 2.4.2.1
   Phosphate + Inosine ⇌ Ribose 1-phosphate + HYXN  (cytosol)
   Genes: NODE_7_162188_162898

6. Deoxyinosine:orthophosphate ribosyltransferase, EC 2.4.2.1
   Phosphate + Deoxyinosine ⇌ HYXN + deoxyribose-1-phosphate  (cytosol)
   Genes: NODE_7_162188_162898

7. deoxyuridine:orthophosphate 2-deoxy-D-ribosyltransferase, EC 2.4.2.1
   Phosphate + Deoxyuridine ⇌ Uracil + deoxyribose-1-phosphate  (cytosol)
   Genes: NODE_7_162188_162898

8. purine-nucleoside:phosphate ribosyltransferase, EC 2.4.2.1
   Phosphate + Nebularine ⇌ Ribose 1-phosphate + Purine  (cytosol)
   Genes: NODE_7_162188_162898

9. Chorismate pyruvatemutase, EC 5.4.99.5
   Chorismate → Prephenate  (cytosol)

10. N-Ribosylnicotinamide:orthophosphate ribosyltransferase, EC 2.4.2.1
   Phosphate + N-Ribosylnicotinamide → H+ + Ribose 1-phosphate + Nicotinamide  (cytosol)
   Genes: NODE_7_162188_162898

11. Nicotinate D-ribonucleoside:orthophosphate ribosyltransferase, EC 2.4.2.1
   Phosphate + Nicotinate D-ribonucleoside → H+ + Ribose 1-phosphate + Niacin  (cytosol)
   Genes: NODE_7_162188_162898

12. Xanthosine:orthophosphate ribosyltransferase, EC 2.4.2.1
   Phosphate + Xanthosine → Ribose 1-phosphate + XAN  (cytosol)
   Genes: NODE_7_162188_162898

Subsystem: salinosporamide A biosynthesis